One subsystem of blankName (JBiaggi/GECKO), a genome-scale metabolic model of Yarrowia lipolytica CLIB122: 16 reactions and 9 genes.

1. acetyl-Coa carboxylase
   ATP + acetyl-CoA + bicarbonate => H+_p+1 + phosphate + ADP + malonyl-CoA  (mitochondrion)
   Genes: YALI0C11407g

2. malonyl-CoA-ACP transacylase
   ACP1 + malonyl-CoA <=> CoA + carboxyacetyl-ACP  (mitochondrion)
   Genes: (YALI0F30679g and YALI0A19096g and YALI0C19624g and YALI0D14850g) or (YALI0D24629g and YALI0F29975g and YALI0E18590g)

3. B-ketoacyl-ACP synthase (acetoacetyl-ACP)
   H+_p+1 + acetyl-ACP + carboxyacetyl-ACP => CO2 + ACP1 + acetoacetyl-ACP  (mitochondrion)
   Genes: YALI0F30679g and YALI0D14850g

4. 3-oxoacyl-ACP reductase (3-hydroxybutanoyl-ACP)
   H+_p+1 + NADPH + acetoacetyl-ACP => NADP(+) + 3-hydroxybutanoyl-ACP  (mitochondrion)
   Genes: YALI0F29975g

5. 3-hydroxyacyl-thioester dehydratase (trans-but-2-enoyl-ACP)
   3-hydroxybutanoyl-ACP <=> H2O + trans-but-2-enoyl-ACP  (mitochondrion)
   Genes: YALI0A19096g

6. enoyl-ACP reductase (butanoyl-ACP)
   H+_p+1 + NADPH + trans-but-2-enoyl-ACP => NADP(+) + butanoyl-ACP  (mitochondrion)
   Genes: YALI0C19624g

7. B-ketoacyl-ACP synthase (3-oxo-hexanoyl-ACP)
   H+_p+1 + carboxyacetyl-ACP + butanoyl-ACP => CO2 + ACP1 + 3-oxo-hexanoyl-ACP  (mitochondrion)
   Genes: YALI0F30679g and YALI0D14850g

8. 3-oxoacyl-ACP reductase (3-hydroxyhexanoyl-ACP)
   H+_p+1 + NADPH + 3-oxo-hexanoyl-ACP => NADP(+) + 3-hydroxyhexanoyl-ACP  (mitochondrion)
   Genes: YALI0F29975g

9. 3-hydroxyacyl-thioester dehydratase (trans-hex-2-enoyl-ACP)
   3-hydroxyhexanoyl-ACP <=> H2O + trans-hex-2-enoyl-ACP  (mitochondrion)
   Genes: YALI0A19096g

10. enoyl-ACP reductase (hexanoyl-ACP)
   H+_p+1 + NADPH + trans-hex-2-enoyl-ACP => NADP(+) + hexanoyl-ACP  (mitochondrion)
   Genes: YALI0C19624g

11. B-ketoacyl-ACP synthase (3-oxo-octanoyl-ACP)
   H+_p+1 + carboxyacetyl-ACP + hexanoyl-ACP => CO2 + ACP1 + 3-oxo-octanoyl-ACP  (mitochondrion)
   Genes: YALI0F30679g and YALI0D14850g

12. 3-oxoacyl-ACP reductase (3-hydroxyoctanoyl-ACP)
   H+_p+1 + NADPH + 3-oxo-octanoyl-ACP => NADP(+) + 3-hydroxyoctanoyl-ACP  (mitochondrion)
   Genes: YALI0F29975g

13. 3-hydroxyacyl-thioester dehydratase (trans-oct-2-enoyl-ACP)
   3-hydroxyoctanoyl-ACP <=> H2O + trans-oct-2-enoyl-ACP  (mitochondrion)
   Genes: YALI0A19096g

14. enoyl-ACP reductase (octanoyl-ACP)
   H+_p+1 + NADPH + trans-oct-2-enoyl-ACP => NADP(+) + octanoyl-ACP  (mitochondrion)
   Genes: YALI0C19624g

15. acetyl-CoA ACP transacylase
   acetyl-CoA + ACP1 <=> CoA + acetyl-ACP  (mitochondrion)
   Genes: (YALI0F30679g and YALI0A19096g and YALI0C19624g and YALI0D14850g) or (YALI0D24629g and YALI0F29975g and YALI0E18590g)

16. acetyl-CoA carboxylase
   acetyl-CoA + ATP + bicarbonate => H+_p+1 + phosphate + ADP + malonyl-CoA  (cytoplasm)
   Genes: YALI0C11407g and YALI0E30591g

Subsystem: Fatty acid biosynthesis